AGORA2 Streptococcus agalactiae LMG 15090: Tryptophan metabolism
Organism: Streptococcus agalactiae LMG 15090
6 reactions and 6 genes.

reaction | equation | compartment | EC | gene rule | PMID
5HLTDL: 5-Hydroxy-L-Tryptophan Decarboxy-Lyase | 5-hydroxy-L-tryptophan + H+ -> CO2 + Serotonin | cytosol | 4.1.1.28 | SAG0086_RS113710 or WP_000019267.1 | -
5HXKYNDCL: 5-Hydroxykynurenamine Decarboxy-Lyase | 5-hydroxykynurenine + H+ -> 5-Hydroxykynurenamine + CO2 | cytosol | 4.1.1.28 | WP_000019267.1 or SAG0086_RS113710 | -
ACACT1r: Acetyl Coenzyme A C-Acetyltransferase | 2 Acetyl-CoA <-> Acetoacetyl-CoA + CoA | cytosol | 2.3.1.9 | SAG0086_RS120035 or (WP_000796097.1 or SAG0086_RS120035) | -
FEDHPNTOR: 5-(2-Formylethyl)-4,6-dihydroxypicolinate: NADP+ Oxidoreductase | 5-(beta-Formylethyl)-4,6-dihydroxypicolinate + H2O + NADP+ <-> 5-(beta-Carboxyethyl)-4,6-dihydroxypicolinate + 2 H+ + NADPH | cytosol | - | SAG0086_RS111510 or WP_000542450.1 | -
FEDHPOR: 5-(2-Formylethyl)-4,6-dihydroxypicolinate: NAD+ Oxidoreductase | 5-(beta-Formylethyl)-4,6-dihydroxypicolinate + H2O + NAD+ <-> 5-(beta-Carboxyethyl)-4,6-dihydroxypicolinate + 2 H+ + NADH | cytosol | - | SAG0086_RS111510 or WP_000542450.1 | -
LTDCL: L-Tryptophan Decarboxy-Lyase | H+ + L-tryptophan -> CO2 + Tryptamine | cytosol | 4.1.1.28 | SAG0086_RS113710 or WP_000019267.1 | -

Genes: SAG0086_RS113710, WP_000019267.1, SAG0086_RS120035, WP_000796097.1, SAG0086_RS111510, WP_000542450.1